Metabolic pathways - Sphingomonas sp. KC8 (part 1 of 8)
KEGG pathway spkc01100
Organism: Sphingomonas sp. KC8 (Prokaryotes > Bacteria > Alphaproteobacteria > Sphingomonas)
Projected from a reference pathway through KEGG orthologs, so not all of it need apply to this organism.
Class: Pathway map

Fatty acid biosynthesis, elongation (module M00083, complete in this genome):
1. Acetyl-[acyl-carrier protein] + Malonyl-[acyl-carrier protein] <=> Acetoacetyl-[acp]. Acetyl-[acyl-carrier protein] + Malonyl-[acyl-carrier protein] <=> Acetoacetyl-[acp] + CO2 + Acyl-carrier protein (R04355, EC 2.3.1.179). Catalysed by 3-oxoacyl-[acyl-carrier-protein] synthase II: KC8_03405.
2. Acetoacetyl-[acp] <=> (3R)-3-Hydroxybutanoyl-[acyl-carrier protein]. (3R)-3-Hydroxybutanoyl-[acyl-carrier protein] + NADP+ <=> Acetoacetyl-[acp] + NADPH + H+ (R04533, EC 1.1.1.100). Catalysed by 3-oxoacyl-[acyl-carrier protein] reductase: KC8_00860, KC8_02360, KC8_03415, KC8_05510, KC8_06490, KC8_07075, KC8_09705, KC8_19605.
3. (3R)-3-Hydroxybutanoyl-[acyl-carrier protein] <=> But-2-enoyl-[acyl-carrier protein]. (3R)-3-Hydroxybutanoyl-[acyl-carrier protein] <=> But-2-enoyl-[acyl-carrier protein] + H2O (R04428, EC 4.2.1.59). Catalysed by 3-hydroxyacyl-[acyl-carrier-protein] dehydratase: KC8_07680.
4. But-2-enoyl-[acyl-carrier protein] <=> Butyryl-[acp]. Butyryl-[acp] + NAD+ <=> But-2-enoyl-[acyl-carrier protein] + NADH + H+ (R04429, EC 1.3.1.9). Catalysed by enoyl-[acyl-carrier protein] reductase I: KC8_19965; enoyl-[acyl-carrier protein] reductase II: KC8_02905. Alternatively: Butyryl-[acp] + NADP+ <=> But-2-enoyl-[acyl-carrier protein] + NADPH + H+ (R04430, EC 1.3.1.10). Catalysed by enoyl-[acyl-carrier protein] reductase I: KC8_19965.
5. Butyryl-[acp] + Malonyl-[acyl-carrier protein] <=> 3-Oxohexanoyl-[acp]. Butyryl-[acp] + Malonyl-[acyl-carrier protein] <=> 3-Oxohexanoyl-[acp] + CO2 + Acyl-carrier protein (R04952, EC 2.3.1.179). Catalysed by 3-oxoacyl-[acyl-carrier-protein] synthase II: KC8_03405.
6. 3-Oxohexanoyl-[acp] <=> (3R)-3-Hydroxyhexanoyl-[acyl-carrier protein]. (3R)-3-Hydroxyhexanoyl-[acyl-carrier protein] + NADP+ <=> 3-Oxohexanoyl-[acp] + NADPH + H+ (R04953, EC 1.1.1.100). Catalysed by 3-oxoacyl-[acyl-carrier protein] reductase: KC8_00860, KC8_02360, KC8_03415, KC8_05510, KC8_06490, KC8_07075, KC8_09705, KC8_19605.
7. (3R)-3-Hydroxyhexanoyl-[acyl-carrier protein] <=> trans-Hex-2-enoyl-[acp]. (3R)-3-Hydroxyhexanoyl-[acyl-carrier protein] <=> trans-Hex-2-enoyl-[acp] + H2O (R04954, EC 4.2.1.59). Catalysed by 3-hydroxyacyl-[acyl-carrier-protein] dehydratase: KC8_07680.
8. trans-Hex-2-enoyl-[acp] <=> Hexanoyl-[acp]. Hexanoyl-[acp] + NAD+ <=> trans-Hex-2-enoyl-[acp] + NADH + H+ (R04955, EC 1.3.1.9). Catalysed by enoyl-[acyl-carrier protein] reductase I: KC8_19965; enoyl-[acyl-carrier protein] reductase II: KC8_02905. Alternatively: Hexanoyl-[acp] + NADP+ <=> trans-Hex-2-enoyl-[acp] + NADPH + H+ (R04956, EC 1.3.1.10). Catalysed by enoyl-[acyl-carrier protein] reductase I: KC8_19965.
9. Hexanoyl-[acp] + Malonyl-[acyl-carrier protein] <=> 3-Oxooctanoyl-[acp]. Hexanoyl-[acp] + Malonyl-[acyl-carrier protein] <=> 3-Oxooctanoyl-[acp] + CO2 + Acyl-carrier protein (R04957, EC 2.3.1.179). Catalysed by 3-oxoacyl-[acyl-carrier-protein] synthase II: KC8_03405.
10. 3-Oxooctanoyl-[acp] <=> (3R)-3-Hydroxyoctanoyl-[acyl-carrier protein]. (3R)-3-Hydroxyoctanoyl-[acyl-carrier protein] + NADP+ <=> 3-Oxooctanoyl-[acp] + NADPH + H+ (R04536, EC 1.1.1.100). Catalysed by 3-oxoacyl-[acyl-carrier protein] reductase: KC8_00860, KC8_02360, KC8_03415, KC8_05510, KC8_06490, KC8_07075, KC8_09705, KC8_19605.
11. (3R)-3-Hydroxyoctanoyl-[acyl-carrier protein] <=> trans-Oct-2-enoyl-[acp]. (3R)-3-Hydroxyoctanoyl-[acyl-carrier protein] <=> trans-Oct-2-enoyl-[acp] + H2O (R04537, EC 4.2.1.59). Catalysed by 3-hydroxyacyl-[acyl-carrier-protein] dehydratase: KC8_07680.
12. trans-Oct-2-enoyl-[acp] <=> Octanoyl-[acp]. Octanoyl-[acp] + NAD+ <=> trans-Oct-2-enoyl-[acp] + NADH + H+ (R04958, EC 1.3.1.9). Catalysed by enoyl-[acyl-carrier protein] reductase I: KC8_19965; enoyl-[acyl-carrier protein] reductase II: KC8_02905. Alternatively: Octanoyl-[acp] + NADP+ <=> trans-Oct-2-enoyl-[acp] + NADPH + H+ (R04959, EC 1.3.1.10). Catalysed by enoyl-[acyl-carrier protein] reductase I: KC8_19965.
13. Octanoyl-[acp] + Malonyl-[acyl-carrier protein] <=> 3-Oxodecanoyl-[acp]. Octanoyl-[acp] + Malonyl-[acyl-carrier protein] <=> 3-Oxodecanoyl-[acp] + CO2 + Acyl-carrier protein (R04960, EC 2.3.1.179). Catalysed by 3-oxoacyl-[acyl-carrier-protein] synthase II: KC8_03405.
14. 3-Oxodecanoyl-[acp] <=> (3R)-3-Hydroxydecanoyl-[acyl-carrier protein]. (3R)-3-Hydroxydecanoyl-[acyl-carrier protein] + NADP+ <=> 3-Oxodecanoyl-[acp] + NADPH (R04534, EC 1.1.1.100). Catalysed by 3-oxoacyl-[acyl-carrier protein] reductase: KC8_00860, KC8_02360, KC8_03415, KC8_05510, KC8_06490, KC8_07075, KC8_09705, KC8_19605.
15. (3R)-3-Hydroxydecanoyl-[acyl-carrier protein] <=> trans-Dec-2-enoyl-[acp]. (3R)-3-Hydroxydecanoyl-[acyl-carrier protein] <=> trans-Dec-2-enoyl-[acp] + H2O (R04535, EC 4.2.1.59). Catalysed by 3-hydroxyacyl-[acyl-carrier-protein] dehydratase: KC8_07680.
16. trans-Dec-2-enoyl-[acp] <=> Decanoyl-[acp]. Decanoyl-[acp] + NAD+ <=> trans-Dec-2-enoyl-[acp] + NADH + H+ (R04961, EC 1.3.1.9). Catalysed by enoyl-[acyl-carrier protein] reductase I: KC8_19965; enoyl-[acyl-carrier protein] reductase II: KC8_02905. Alternatively: Decanoyl-[acp] + NADP+ <=> trans-Dec-2-enoyl-[acp] + NADPH + H+ (R04962, EC 1.3.1.10). Catalysed by enoyl-[acyl-carrier protein] reductase I: KC8_19965.
17. Decanoyl-[acp] + Malonyl-[acyl-carrier protein] <=> 3-Oxododecanoyl-[acp]. Decanoyl-[acp] + Malonyl-[acyl-carrier protein] <=> 3-Oxododecanoyl-[acp] + CO2 + Acyl-carrier protein (R04963, EC 2.3.1.179). Catalysed by 3-oxoacyl-[acyl-carrier-protein] synthase II: KC8_03405.
18. 3-Oxododecanoyl-[acp] <=> (3R)-3-Hydroxydodecanoyl-[acyl-carrier protein]. (3R)-3-Hydroxydodecanoyl-[acyl-carrier protein] + NADP+ <=> 3-Oxododecanoyl-[acp] + NADPH + H+ (R04964, EC 1.1.1.100). Catalysed by 3-oxoacyl-[acyl-carrier protein] reductase: KC8_00860, KC8_02360, KC8_03415, KC8_05510, KC8_06490, KC8_07075, KC8_09705, KC8_19605.
19. (3R)-3-Hydroxydodecanoyl-[acyl-carrier protein] <=> trans-Dodec-2-enoyl-[acp]. (3R)-3-Hydroxydodecanoyl-[acyl-carrier protein] <=> trans-Dodec-2-enoyl-[acp] + H2O (R04965, EC 4.2.1.59). Catalysed by 3-hydroxyacyl-[acyl-carrier-protein] dehydratase: KC8_07680.
20. trans-Dodec-2-enoyl-[acp] <=> Dodecanoyl-[acyl-carrier protein]. Dodecanoyl-[acyl-carrier protein] + NAD+ <=> trans-Dodec-2-enoyl-[acp] + NADH + H+ (R04724, EC 1.3.1.9). Catalysed by enoyl-[acyl-carrier protein] reductase I: KC8_19965; enoyl-[acyl-carrier protein] reductase II: KC8_02905. Alternatively: Dodecanoyl-[acyl-carrier protein] + NADP+ <=> trans-Dodec-2-enoyl-[acp] + NADPH + H+ (R04725, EC 1.3.1.10). Catalysed by enoyl-[acyl-carrier protein] reductase I: KC8_19965.
21. Dodecanoyl-[acyl-carrier protein] + Malonyl-[acyl-carrier protein] <=> 3-Oxotetradecanoyl-[acp]. Dodecanoyl-[acyl-carrier protein] + Malonyl-[acyl-carrier protein] <=> 3-Oxotetradecanoyl-[acp] + CO2 + Acyl-carrier protein (R04726, EC 2.3.1.179). Catalysed by 3-oxoacyl-[acyl-carrier-protein] synthase II: KC8_03405.
22. 3-Oxotetradecanoyl-[acp] <=> (3R)-3-Hydroxytetradecanoyl-[acyl-carrier protein]. (3R)-3-Hydroxytetradecanoyl-[acyl-carrier protein] + NADP+ <=> 3-Oxotetradecanoyl-[acp] + NADPH + H+ (R04566, EC 1.1.1.100). Catalysed by 3-oxoacyl-[acyl-carrier protein] reductase: KC8_00860, KC8_02360, KC8_03415, KC8_05510, KC8_06490, KC8_07075, KC8_09705, KC8_19605.
23. (3R)-3-Hydroxytetradecanoyl-[acyl-carrier protein] <=> trans-Tetradec-2-enoyl-[acp]. (3R)-3-Hydroxytetradecanoyl-[acyl-carrier protein] <=> trans-Tetradec-2-enoyl-[acp] + H2O (R04568, EC 4.2.1.59). Catalysed by 3-hydroxyacyl-[acyl-carrier-protein] dehydratase: KC8_07680.
24. trans-Tetradec-2-enoyl-[acp] <=> Tetradecanoyl-[acp]. Tetradecanoyl-[acp] + NAD+ <=> trans-Tetradec-2-enoyl-[acp] + NADH + H+ (R04966, EC 1.3.1.9). Catalysed by enoyl-[acyl-carrier protein] reductase I: KC8_19965; enoyl-[acyl-carrier protein] reductase II: KC8_02905. Alternatively: Tetradecanoyl-[acp] + NADP+ <=> trans-Tetradec-2-enoyl-[acp] + NADPH + H+ (R04967, EC 1.3.1.10). Catalysed by enoyl-[acyl-carrier protein] reductase I: KC8_19965.
25. Tetradecanoyl-[acp] + Malonyl-[acyl-carrier protein] <=> 3-Oxohexadecanoyl-[acp]. Tetradecanoyl-[acp] + Malonyl-[acyl-carrier protein] <=> 3-Oxohexadecanoyl-[acp] + CO2 + Acyl-carrier protein (R04968, EC 2.3.1.179). Catalysed by 3-oxoacyl-[acyl-carrier-protein] synthase II: KC8_03405.
26. 3-Oxohexadecanoyl-[acp] <=> (3R)-3-Hydroxypalmitoyl-[acyl-carrier protein]. (3R)-3-Hydroxypalmitoyl-[acyl-carrier protein] + NADP+ <=> 3-Oxohexadecanoyl-[acp] + NADPH + H+ (R04543, EC 1.1.1.100). Catalysed by 3-oxoacyl-[acyl-carrier protein] reductase: KC8_00860, KC8_02360, KC8_03415, KC8_05510, KC8_06490, KC8_07075, KC8_09705, KC8_19605.
27. (3R)-3-Hydroxypalmitoyl-[acyl-carrier protein] <=> trans-Hexadec-2-enoyl-[acp]. (3R)-3-Hydroxypalmitoyl-[acyl-carrier protein] <=> trans-Hexadec-2-enoyl-[acp] + H2O (R04544, EC 4.2.1.59). Catalysed by 3-hydroxyacyl-[acyl-carrier-protein] dehydratase: KC8_07680.
28. trans-Hexadec-2-enoyl-[acp] <=> Hexadecanoyl-[acp]. Hexadecanoyl-[acp] + NAD+ <=> trans-Hexadec-2-enoyl-[acp] + NADH + H+ (R04969, EC 1.3.1.9). Catalysed by enoyl-[acyl-carrier protein] reductase I: KC8_19965; enoyl-[acyl-carrier protein] reductase II: KC8_02905. Alternatively: Hexadecanoyl-[acp] + NADP+ <=> trans-Hexadec-2-enoyl-[acp] + NADPH + H+ (R04970, EC 1.3.1.10). Catalysed by enoyl-[acyl-carrier protein] reductase I: KC8_19965.

beta-Oxidation (module M00087, complete in this genome):
1. Palmitoyl-CoA <=> trans-Hexadec-2-enoyl-CoA. Palmitoyl-CoA + FAD <=> trans-Hexadec-2-enoyl-CoA + FADH2 (R01279, EC 1.3.8.7, 1.3.8.8). Catalysed by acyl-CoA dehydrogenase: KC8_02235, KC8_03535, KC8_05945, KC8_06350, KC8_12845, KC8_19675; long-chain-acyl-CoA dehydrogenase: KC8_06300.
2. trans-Hexadec-2-enoyl-CoA <=> (S)-3-Hydroxyhexadecanoyl-CoA. (S)-3-Hydroxyhexadecanoyl-CoA <=> trans-Hexadec-2-enoyl-CoA + H2O (R04738, EC 4.2.1.17). Catalysed by enoyl-CoA hydratase: KC8_11435; 3-hydroxyacyl-CoA dehydrogenase / enoyl-CoA hydratase / 3-hydroxybutyryl-CoA epimerase: KC8_06305.
3. (S)-3-Hydroxyhexadecanoyl-CoA <=> 3-Oxopalmitoyl-CoA. (S)-3-Hydroxyhexadecanoyl-CoA + NAD+ <=> 3-Oxopalmitoyl-CoA + NADH + H+ (R04737, EC 1.1.1.35). Catalysed by 3-hydroxyacyl-CoA dehydrogenase / enoyl-CoA hydratase / 3-hydroxybutyryl-CoA epimerase: KC8_06305; 3-hydroxyacyl-CoA dehydrogenase: KC8_12860.
4. 3-Oxopalmitoyl-CoA <=> Tetradecanoyl-CoA + Acetyl-CoA. Tetradecanoyl-CoA + Acetyl-CoA <=> CoA + 3-Oxopalmitoyl-CoA (R03991, EC 2.3.1.16). Catalysed by acetyl-CoA acyltransferase: KC8_01010, KC8_01045, KC8_18205.
5. Tetradecanoyl-CoA <=> trans-Tetradec-2-enoyl-CoA. Tetradecanoyl-CoA + FAD <=> trans-Tetradec-2-enoyl-CoA + FADH2 (R03990, EC 1.3.8.7, 1.3.8.8). Catalysed by acyl-CoA dehydrogenase: KC8_02235, KC8_03535, KC8_05945, KC8_06350, KC8_12845, KC8_19675; long-chain-acyl-CoA dehydrogenase: KC8_06300.
6. trans-Tetradec-2-enoyl-CoA <=> (S)-3-Hydroxytetradecanoyl-CoA. (S)-3-Hydroxytetradecanoyl-CoA <=> trans-Tetradec-2-enoyl-CoA + H2O (R04740, EC 4.2.1.17). Catalysed by enoyl-CoA hydratase: KC8_11435; 3-hydroxyacyl-CoA dehydrogenase / enoyl-CoA hydratase / 3-hydroxybutyryl-CoA epimerase: KC8_06305.
7. (S)-3-Hydroxytetradecanoyl-CoA <=> 3-Oxotetradecanoyl-CoA. (S)-3-Hydroxytetradecanoyl-CoA + NAD+ <=> 3-Oxotetradecanoyl-CoA + NADH (R04739, EC 1.1.1.35). Catalysed by 3-hydroxyacyl-CoA dehydrogenase / enoyl-CoA hydratase / 3-hydroxybutyryl-CoA epimerase: KC8_06305; 3-hydroxyacyl-CoA dehydrogenase: KC8_12860.
8. 3-Oxotetradecanoyl-CoA <=> Lauroyl-CoA + Acetyl-CoA. Lauroyl-CoA + Acetyl-CoA <=> CoA + 3-Oxotetradecanoyl-CoA (R03858, EC 2.3.1.16). Catalysed by acetyl-CoA acyltransferase: KC8_01010, KC8_01045, KC8_18205.
9. Lauroyl-CoA <=> 2-trans-Dodecenoyl-CoA. Lauroyl-CoA + FAD <=> 2-trans-Dodecenoyl-CoA + FADH2 (R03857, EC 1.3.8.7, 1.3.8.8). Catalysed by acyl-CoA dehydrogenase: KC8_02235, KC8_03535, KC8_05945, KC8_06350, KC8_12845, KC8_19675; long-chain-acyl-CoA dehydrogenase: KC8_06300.
10. 2-trans-Dodecenoyl-CoA <=> (S)-3-Hydroxydodecanoyl-CoA. (S)-3-Hydroxydodecanoyl-CoA <=> 2-trans-Dodecenoyl-CoA + H2O (R04170, EC 4.2.1.17). Catalysed by enoyl-CoA hydratase: KC8_11435; 3-hydroxyacyl-CoA dehydrogenase / enoyl-CoA hydratase / 3-hydroxybutyryl-CoA epimerase: KC8_06305.
11. (S)-3-Hydroxydodecanoyl-CoA <=> 3-Oxododecanoyl-CoA. (S)-3-Hydroxydodecanoyl-CoA + NAD+ <=> 3-Oxododecanoyl-CoA + NADH + H+ (R04741, EC 1.1.1.35). Catalysed by 3-hydroxyacyl-CoA dehydrogenase / enoyl-CoA hydratase / 3-hydroxybutyryl-CoA epimerase: KC8_06305; 3-hydroxyacyl-CoA dehydrogenase: KC8_12860.
12. 3-Oxododecanoyl-CoA <=> Decanoyl-CoA + Acetyl-CoA. Decanoyl-CoA + Acetyl-CoA <=> CoA + 3-Oxododecanoyl-CoA (R04742, EC 2.3.1.16). Catalysed by acetyl-CoA acyltransferase: KC8_01010, KC8_01045, KC8_18205.
13. Decanoyl-CoA <=> trans-Dec-2-enoyl-CoA. Decanoyl-CoA + FAD <=> trans-Dec-2-enoyl-CoA + FADH2 (R04754, EC 1.3.8.7, 1.3.8.8). Catalysed by acyl-CoA dehydrogenase: KC8_02235, KC8_03535, KC8_05945, KC8_06350, KC8_12845, KC8_19675; long-chain-acyl-CoA dehydrogenase: KC8_06300.
14. trans-Dec-2-enoyl-CoA <=> (S)-Hydroxydecanoyl-CoA. (S)-Hydroxydecanoyl-CoA <=> trans-Dec-2-enoyl-CoA + H2O (R04744, EC 4.2.1.17). Catalysed by enoyl-CoA hydratase: KC8_11435; 3-hydroxyacyl-CoA dehydrogenase / enoyl-CoA hydratase / 3-hydroxybutyryl-CoA epimerase: KC8_06305.
15. (S)-Hydroxydecanoyl-CoA <=> 3-Oxodecanoyl-CoA. (S)-Hydroxydecanoyl-CoA + NAD+ <=> 3-Oxodecanoyl-CoA + NADH + H+ (R04743, EC 1.1.1.35). Catalysed by 3-hydroxyacyl-CoA dehydrogenase: KC8_12860.
16. 3-Oxodecanoyl-CoA <=> Octanoyl-CoA + Acetyl-CoA. Octanoyl-CoA + Acetyl-CoA <=> CoA + 3-Oxodecanoyl-CoA (R03778, EC 2.3.1.16). Catalysed by acetyl-CoA acyltransferase: KC8_01010, KC8_01045, KC8_18205.
17. Octanoyl-CoA <=> trans-Oct-2-enoyl-CoA. Octanoyl-CoA + FAD <=> trans-Oct-2-enoyl-CoA + FADH2 (R03777, EC 1.3.8.7, 1.3.8.8). Catalysed by acyl-CoA dehydrogenase: KC8_02235, KC8_03535, KC8_05945, KC8_06350, KC8_12845, KC8_19675; long-chain-acyl-CoA dehydrogenase: KC8_06300.
18. trans-Oct-2-enoyl-CoA <=> (S)-3-Hydroxyoctanoyl-CoA. (S)-3-Hydroxyoctanoyl-CoA <=> trans-Oct-2-enoyl-CoA + H2O (R04746, EC 4.2.1.17). Catalysed by enoyl-CoA hydratase: KC8_11435; 3-hydroxyacyl-CoA dehydrogenase / enoyl-CoA hydratase / 3-hydroxybutyryl-CoA epimerase: KC8_06305.
19. (S)-3-Hydroxyoctanoyl-CoA <=> 3-Oxooctanoyl-CoA. (S)-3-Hydroxyoctanoyl-CoA + NAD+ <=> 3-Oxooctanoyl-CoA + NADH + H+ (R04745, EC 1.1.1.35). Catalysed by 3-hydroxyacyl-CoA dehydrogenase / enoyl-CoA hydratase / 3-hydroxybutyryl-CoA epimerase: KC8_06305; 3-hydroxyacyl-CoA dehydrogenase: KC8_12860.
20. 3-Oxooctanoyl-CoA <=> Hexanoyl-CoA + Acetyl-CoA. Hexanoyl-CoA + Acetyl-CoA <=> CoA + 3-Oxooctanoyl-CoA (R04747, EC 2.3.1.16). Catalysed by acetyl-CoA acyltransferase: KC8_01010, KC8_01045, KC8_18205.
21. Hexanoyl-CoA <=> trans-Hex-2-enoyl-CoA. Hexanoyl-CoA + FAD <=> trans-Hex-2-enoyl-CoA + FADH2 (R04751, EC 1.3.8.7, 1.3.8.8). Catalysed by acyl-CoA dehydrogenase: KC8_02235, KC8_03535, KC8_05945, KC8_06350, KC8_12845, KC8_19675; long-chain-acyl-CoA dehydrogenase: KC8_06300.
22. trans-Hex-2-enoyl-CoA <=> (S)-Hydroxyhexanoyl-CoA. (S)-Hydroxyhexanoyl-CoA <=> trans-Hex-2-enoyl-CoA + H2O (R04749, EC 4.2.1.17). Catalysed by enoyl-CoA hydratase: KC8_11435; 3-hydroxyacyl-CoA dehydrogenase / enoyl-CoA hydratase / 3-hydroxybutyryl-CoA epimerase: KC8_06305.
23. (S)-Hydroxyhexanoyl-CoA <=> 3-Oxohexanoyl-CoA. (S)-Hydroxyhexanoyl-CoA + NAD+ <=> 3-Oxohexanoyl-CoA + NADH + H+ (R04748, EC 1.1.1.35). Catalysed by 3-hydroxyacyl-CoA dehydrogenase / enoyl-CoA hydratase / 3-hydroxybutyryl-CoA epimerase: KC8_06305; 3-hydroxyacyl-CoA dehydrogenase: KC8_12860.
24. 3-Oxohexanoyl-CoA <=> Butanoyl-CoA + Acetyl-CoA. Acetyl-CoA + Butanoyl-CoA <=> CoA + 3-Oxohexanoyl-CoA (R01177, EC 2.3.1.16, 2.3.1.9). Catalysed by acetyl-CoA C-acetyltransferase: KC8_00885, KC8_01010, KC8_01045, KC8_04605, KC8_05365, KC8_06310, KC8_18205, KC8_19610.
25. Butanoyl-CoA <=> Crotonoyl-CoA. Butanoyl-CoA + FAD <=> FADH2 + Crotonoyl-CoA (R01175, EC 1.3.8.7). Catalysed by acyl-CoA dehydrogenase: KC8_02235, KC8_03535, KC8_05945, KC8_06350, KC8_12845, KC8_19675.
26. Crotonoyl-CoA <=> (S)-3-Hydroxybutanoyl-CoA. (S)-3-Hydroxybutanoyl-CoA <=> Crotonoyl-CoA + H2O (R03026, EC 4.2.1.17). Catalysed by enoyl-CoA hydratase: KC8_11435; 3-hydroxyacyl-CoA dehydrogenase / enoyl-CoA hydratase / 3-hydroxybutyryl-CoA epimerase: KC8_06305.
27. (S)-3-Hydroxybutanoyl-CoA <=> Acetoacetyl-CoA. (S)-3-Hydroxybutanoyl-CoA + NAD+ <=> Acetoacetyl-CoA + NADH + H+ (R01975, EC 1.1.1.35). Catalysed by 3-hydroxyacyl-CoA dehydrogenase / enoyl-CoA hydratase / 3-hydroxybutyryl-CoA epimerase: KC8_06305; 3-hydroxyacyl-CoA dehydrogenase: KC8_12860.
28. Acetoacetyl-CoA <=> Acetyl-CoA. 2 Acetyl-CoA <=> CoA + Acetoacetyl-CoA (R00238, EC 2.3.1.16, 2.3.1.9). Catalysed by acetyl-CoA C-acetyltransferase: KC8_00885, KC8_01010, KC8_01045, KC8_04605, KC8_05365, KC8_06310, KC8_18205, KC8_19610.

Citrate cycle (TCA cycle, Krebs cycle) (module M00009, complete in this genome):
1. Acetyl-CoA + Oxaloacetate <=> Citrate. Citrate + CoA <=> Acetyl-CoA + H2O + Oxaloacetate (R00351, EC 2.3.3.1). Catalysed by citrate synthase: KC8_04800.
2. Citrate <=> Isocitrate. Citrate <=> cis-Aconitate + H2O (R01325, EC 4.2.1.3). Catalysed by aconitate hydratase A / 2-methylisocitrate dehydratase: KC8_12880. Then: Isocitrate <=> cis-Aconitate + H2O (R01900, EC 4.2.1.3). Catalysed by aconitate hydratase A / 2-methylisocitrate dehydratase: KC8_12880. Alternatively: Citrate <=> Isocitrate (R01324, EC 4.2.1.3). Catalysed by aconitate hydratase A / 2-methylisocitrate dehydratase: KC8_12880.
3. Isocitrate <=> 2-Oxoglutarate. Isocitrate + NADP+ <=> Oxalosuccinate + NADPH + H+ (R01899, EC 1.1.1.42). Catalysed by isocitrate dehydrogenase: KC8_19895. Then: Oxalosuccinate <=> 2-Oxoglutarate + CO2 (R00268, EC 1.1.1.42). Catalysed by isocitrate dehydrogenase: KC8_19895. Alternatively: Isocitrate + NADP+ <=> 2-Oxoglutarate + CO2 + NADPH + H+ (R00267, EC 1.1.1.42). Catalysed by isocitrate dehydrogenase: KC8_19895.
4. 2-Oxoglutarate + Enzyme N6-(lipoyl)lysine => [Dihydrolipoyllysine-residue succinyltransferase] S-succinyldihydrolipoyllysine. 2-Oxoglutarate + Thiamin diphosphate <=> 3-Carboxy-1-hydroxypropyl-ThPP + CO2 (R00621, EC 1.2.4.2). Catalysed by 2-oxoglutarate dehydrogenase E1 component: KC8_18000. Then: 3-Carboxy-1-hydroxypropyl-ThPP + Enzyme N6-(lipoyl)lysine <=> [Dihydrolipoyllysine-residue succinyltransferase] S-succinyldihydrolipoyllysine + Thiamin diphosphate (R03316, EC 1.2.4.2). Catalysed by 2-oxoglutarate dehydrogenase E1 component: KC8_18000. Alternatively: 2-Oxoglutarate + Enzyme N6-(lipoyl)lysine <=> [Dihydrolipoyllysine-residue succinyltransferase] S-succinyldihydrolipoyllysine + CO2 (R01700, EC 1.2.4.2). Catalysed by 2-oxoglutarate dehydrogenase E1 component: KC8_18000.
5. [Dihydrolipoyllysine-residue succinyltransferase] S-succinyldihydrolipoyllysine => Succinyl-CoA + Enzyme N6-(dihydrolipoyl)lysine. Succinyl-CoA + Enzyme N6-(dihydrolipoyl)lysine <=> CoA + [Dihydrolipoyllysine-residue succinyltransferase] S-succinyldihydrolipoyllysine (R02570, EC 2.3.1.61). Catalysed by 2-oxoglutarate dehydrogenase E2 component (dihydrolipoamide succinyltransferase): KC8_18005.
6. Enzyme N6-(dihydrolipoyl)lysine <=> Enzyme N6-(lipoyl)lysine. Enzyme N6-(dihydrolipoyl)lysine + NAD+ <=> Enzyme N6-(lipoyl)lysine + NADH + H+ (R07618, EC 1.8.1.4). Catalysed by dihydrolipoyl dehydrogenase: KC8_15430, KC8_18010.
* Alternative to steps 4-5: 2-Oxoglutarate <=> Succinyl-CoA. 2 Reduced ferredoxin + Succinyl-CoA + CO2 + 2 H+ <=> 2 Oxidized ferredoxin + 2-Oxoglutarate + CoA (R01197, EC 1.2.7.11, 1.2.7.3). Catalysed by 2-oxoglutarate/2-oxoacid ferredoxin oxidoreductase subunit alpha: KC8_04535; 2-oxoglutarate/2-oxoacid ferredoxin oxidoreductase subunit beta: KC8_04530.
7. Succinyl-CoA <=> Succinate. ATP + Succinate + CoA <=> ADP + Orthophosphate + Succinyl-CoA (R00405, EC 6.2.1.5). Catalysed by succinyl-CoA synthetase alpha subunit: KC8_17995; succinyl-CoA synthetase beta subunit: KC8_14340. Alternatively: Succinyl-CoA + Acetate <=> Acetyl-CoA + Succinate (R10343, EC 2.8.3.18). Catalysed by succinyl-CoA:acetate CoA-transferase: KC8_01440.
8. Succinate <=> Fumarate. Quinone + Succinate <=> Hydroquinone + Fumarate (R02164, EC 1.3.5.1). Catalysed by succinate dehydrogenase flavoprotein subunit: KC8_04715; succinate dehydrogenase iron-sulfur subunit: KC8_04720; succinate dehydrogenase cytochrome b subunit: KC8_04705; succinate dehydrogenase membrane anchor subunit: KC8_04710.
9. Fumarate <=> (S)-Malate. (S)-Malate <=> Fumarate + H2O (R01082, EC 4.2.1.2). Catalysed by fumarate hydratase, class I: KC8_08650; fumarate hydratase, class II: KC8_14235.
10. (S)-Malate <=> Oxaloacetate. (S)-Malate + NAD+ <=> Oxaloacetate + NADH + H+ (R00342, EC 1.1.1.37). Catalysed by malate dehydrogenase: KC8_17990.

De novo purine biosynthesis, PRPP + glutamine => IMP (module M00048, complete in this genome):
1. 5-Phospho-alpha-D-ribose 1-diphosphate + L-Glutamine <=> 5-Phosphoribosylamine. 5-Phosphoribosylamine + Diphosphate + L-Glutamate <=> L-Glutamine + 5-Phospho-alpha-D-ribose 1-diphosphate + H2O (R01072, EC 2.4.2.14). Catalysed by amidophosphoribosyltransferase: KC8_18360.
2. 5-Phosphoribosylamine <=> 5'-Phosphoribosylglycinamide. ATP + 5-Phosphoribosylamine + Glycine <=> ADP + Orthophosphate + 5'-Phosphoribosylglycinamide (R04144, EC 6.3.4.13). Catalysed by phosphoribosylamine---glycine ligase: KC8_11740.
3. 5'-Phosphoribosylglycinamide <=> 5'-Phosphoribosyl-N-formylglycinamide. 10-Formyltetrahydrofolate + 5'-Phosphoribosylglycinamide <=> Tetrahydrofolate + 5'-Phosphoribosyl-N-formylglycinamide (R04325, EC 2.1.2.2). Catalysed by phosphoribosylglycinamide formyltransferase 1: KC8_00385. Alternatively: Formate + ATP + 5'-Phosphoribosylglycinamide <=> ADP + Orthophosphate + 5'-Phosphoribosyl-N-formylglycinamide (R06974, EC 6.3.1.21). Catalysed by phosphoribosylglycinamide formyltransferase 2: KC8_16025.
4. 5'-Phosphoribosyl-N-formylglycinamide <=> 2-(Formamido)-N1-(5'-phosphoribosyl)acetamidine. ATP + 5'-Phosphoribosyl-N-formylglycinamide + L-Glutamine + H2O <=> ADP + Orthophosphate + 2-(Formamido)-N1-(5'-phosphoribosyl)acetamidine + L-Glutamate (R04463, EC 6.3.5.3). Catalysed by phosphoribosylformylglycinamidine synthase subunit PurS: KC8_04330; phosphoribosylformylglycinamidine synthase subunit PurQ / glutaminase: KC8_04335; phosphoribosylformylglycinamidine synthase subunit PurL: KC8_09210.
5. 2-(Formamido)-N1-(5'-phosphoribosyl)acetamidine <=> Aminoimidazole ribotide. ATP + 2-(Formamido)-N1-(5'-phosphoribosyl)acetamidine <=> ADP + Orthophosphate + Aminoimidazole ribotide (R04208, EC 6.3.3.1). Catalysed by phosphoribosylformylglycinamidine cyclo-ligase: KC8_00390.
6. Aminoimidazole ribotide <=> 5-Carboxyamino-1-(5-phospho-D-ribosyl)imidazole. ATP + Aminoimidazole ribotide + HCO3- <=> ADP + Orthophosphate + 5-Carboxyamino-1-(5-phospho-D-ribosyl)imidazole (R07404, EC 6.3.4.18). Catalysed by 5-(carboxyamino)imidazole ribonucleotide synthase: KC8_14350.
7. 5-Carboxyamino-1-(5-phospho-D-ribosyl)imidazole <=> 1-(5-Phospho-D-ribosyl)-5-amino-4-imidazolecarboxylate (R07405, EC 5.4.99.18). Catalysed by 5-(carboxyamino)imidazole ribonucleotide mutase: KC8_14355.
8. 1-(5-Phospho-D-ribosyl)-5-amino-4-imidazolecarboxylate <=> 1-(5'-Phosphoribosyl)-5-amino-4-(N-succinocarboxamide)-imidazole. ATP + 1-(5-Phospho-D-ribosyl)-5-amino-4-imidazolecarboxylate + L-Aspartate <=> ADP + Orthophosphate + 1-(5'-Phosphoribosyl)-5-amino-4-(N-succinocarboxamide)-imidazole (R04591, EC 6.3.2.6). Catalysed by phosphoribosylaminoimidazole-succinocarboxamide synthase: KC8_04325.
9. 1-(5'-Phosphoribosyl)-5-amino-4-(N-succinocarboxamide)-imidazole <=> 1-(5'-Phosphoribosyl)-5-amino-4-imidazolecarboxamide. 1-(5'-Phosphoribosyl)-5-amino-4-(N-succinocarboxamide)-imidazole <=> Fumarate + 1-(5'-Phosphoribosyl)-5-amino-4-imidazolecarboxamide (R04559, EC 4.3.2.2). Catalysed by adenylosuccinate lyase: KC8_02660.
10. 1-(5'-Phosphoribosyl)-5-amino-4-imidazolecarboxamide <=> 1-(5'-Phosphoribosyl)-5-formamido-4-imidazolecarboxamide. 10-Formyltetrahydrofolate + 1-(5'-Phosphoribosyl)-5-amino-4-imidazolecarboxamide <=> Tetrahydrofolate + 1-(5'-Phosphoribosyl)-5-formamido-4-imidazolecarboxamide (R04560, EC 2.1.2.3). Catalysed by phosphoribosylaminoimidazolecarboxamide formyltransferase / IMP cyclohydrolase: KC8_11100.
11. 1-(5'-Phosphoribosyl)-5-formamido-4-imidazolecarboxamide <=> IMP. IMP + H2O <=> 1-(5'-Phosphoribosyl)-5-formamido-4-imidazolecarboxamide (R01127, EC 3.5.4.10). Catalysed by phosphoribosylaminoimidazolecarboxamide formyltransferase / IMP cyclohydrolase: KC8_11100.

Pentose phosphate pathway (Pentose phosphate cycle) (module M00004, complete in this genome):
1. beta-D-Glucose 6-phosphate <=> D-Glucono-1,5-lactone 6-phosphate. beta-D-Glucose 6-phosphate + NADP+ <=> D-Glucono-1,5-lactone 6-phosphate + NADPH + H+ (R02736, EC 1.1.1.363, 1.1.1.49). Catalysed by glucose-6-phosphate 1-dehydrogenase: KC8_11855. Alternatively: beta-D-Glucose 6-phosphate + NAD+ <=> D-Glucono-1,5-lactone 6-phosphate + NADH + H+ (R10907, EC 1.1.1.363). Catalysed by glucose-6-phosphate 1-dehydrogenase: KC8_11855.
2. D-Glucono-1,5-lactone 6-phosphate <=> 6-Phospho-D-gluconate. D-Glucono-1,5-lactone 6-phosphate + H2O <=> 6-Phospho-D-gluconate (R02035, EC 3.1.1.31). Catalysed by 6-phosphogluconolactonase: KC8_11860.
3. 6-Phospho-D-gluconate <=> D-Ribulose 5-phosphate. 6-Phospho-D-gluconate + NADP+ <=> D-Ribulose 5-phosphate + CO2 + NADPH + H+ (R01528, EC 1.1.1.44). Catalysed by 6-phosphogluconate dehydrogenase: KC8_13155. Alternatively: 6-Phospho-D-gluconate + NAD+ <=> D-Ribulose 5-phosphate + CO2 + NADH + H+ (R10221, EC 1.1.1.343). Catalysed by 6-phosphogluconate dehydrogenase: KC8_13155.
4. D-Ribulose 5-phosphate <=> D-Xylulose 5-phosphate (R01529, EC 5.1.3.1). Catalysed by ribulose-phosphate 3-epimerase: KC8_11110.
5. From the product of step 3: D-Ribulose 5-phosphate <=> D-Ribose 5-phosphate. D-Ribose 5-phosphate <=> D-Ribulose 5-phosphate (R01056, EC 5.3.1.6). Catalysed by ribose 5-phosphate isomerase B: KC8_17270.
6. D-Ribose 5-phosphate + D-Xylulose 5-phosphate <=> Sedoheptulose 7-phosphate + D-Glyceraldehyde 3-phosphate. Sedoheptulose 7-phosphate + D-Glyceraldehyde 3-phosphate <=> D-Ribose 5-phosphate + D-Xylulose 5-phosphate (R01641, EC 2.2.1.1). Catalysed by transketolase: KC8_04270.
7. Sedoheptulose 7-phosphate + D-Glyceraldehyde 3-phosphate <=> D-Erythrose 4-phosphate + D-Fructose 6-phosphate (R08575, EC 2.2.1.2). Catalysed by transaldolase: KC8_18830.
8. D-Erythrose 4-phosphate + D-Xylulose 5-phosphate <=> D-Fructose 6-phosphate + D-Glyceraldehyde 3-phosphate. D-Fructose 6-phosphate + D-Glyceraldehyde 3-phosphate <=> D-Erythrose 4-phosphate + D-Xylulose 5-phosphate (R01067, EC 2.2.1.1). Catalysed by transketolase: KC8_04270.
9. D-Fructose 6-phosphate <=> alpha-D-Glucose 6-phosphate. alpha-D-Glucose 6-phosphate <=> D-Fructose 6-phosphate (R13199, EC 5.3.1.9). Catalysed by glucose-6-phosphate isomerase: KC8_02700.
10. alpha-D-Glucose 6-phosphate <=> beta-D-Glucose 6-phosphate (R02739, EC 5.3.1.9). Catalysed by glucose-6-phosphate isomerase: KC8_02700.

Valine/isoleucine biosynthesis, pyruvate => valine / 2-oxobutanoate => isoleucine (module M00019, complete in this genome):
1. Pyruvate <=> (S)-2-Acetolactate. (S)-2-Acetolactate + CO2 <=> 2 Pyruvate (R00226, EC 2.2.1.6). Catalysed by acetolactate synthase I/II/III large subunit: KC8_03080, KC8_06835, KC8_08115, KC8_08775, KC8_11495; acetolactate synthase I/III small subunit: KC8_08780.
2. (S)-2-Acetolactate <=> 3-Hydroxy-3-methyl-2-oxobutanoic acid (R05071, EC 1.1.1.86). Catalysed by ketol-acid reductoisomerase: KC8_08785.
3. 3-Hydroxy-3-methyl-2-oxobutanoic acid => (R)-2,3-Dihydroxy-3-methylbutanoate. (R)-2,3-Dihydroxy-3-methylbutanoate + NADP+ <=> 3-Hydroxy-3-methyl-2-oxobutanoic acid + NADPH + H+ (R04440, EC 1.1.1.86). Catalysed by ketol-acid reductoisomerase: KC8_08785.
* Alternative to steps 2-3: (S)-2-Acetolactate => (R)-2,3-Dihydroxy-3-methylbutanoate. (R)-2,3-Dihydroxy-3-methylbutanoate + NADP+ <=> (S)-2-Acetolactate + NADPH + H+ (R04439, EC 1.1.1.86). Catalysed by ketol-acid reductoisomerase: KC8_08785.
4. (R)-2,3-Dihydroxy-3-methylbutanoate <=> 3-Methyl-2-oxobutanoic acid. (R)-2,3-Dihydroxy-3-methylbutanoate <=> 3-Methyl-2-oxobutanoic acid + H2O (R04441, EC 4.2.1.9). Catalysed by dihydroxy-acid dehydratase: KC8_01220.
